Pyrimidine metabolism in Photobacterium profundum SS9
Subsystem of Path2Models BMID000000140369, a genome-scale metabolic model of Photobacterium profundum SS9. It holds 74 reactions and 58 genes.
The model assigns no subsystems; reactions are grouped by the KEGG pathway of their KEGG reaction, so a group may be only a fragment of its pathway. Arrows are two-way because the pipeline did not curate directions.

1. ATP:UMP phosphotransferase, EC 2.7.4.14, 2.7.4.22, 2.7.4.25, 2.7.4.4
   UDP + ADP <=> ATP + UMP(2-)  (intracellular)
   Genes: PBPRA2966 or PBPRA2451

2. UMP:diphosphate phospho-alpha-D-ribosyltransferase, EC 2.4.2.9
   uracil + 5-phosphoribosyl diphosphate <=> diphosphate(3-) + UMP(2-)  (intracellular)
   Genes: PBPRA2909

3. Orotidine-5'-phosphate:diphosphate phospho-alpha-D-ribosyl-transferase, EC 2.4.2.10
   orotate + 5-phosphoribosyl diphosphate <=> diphosphate(3-) + orotidine 5'-phosphate(3-)  (intracellular)
   Genes: PBPRA0199

4. orotidine-5'-phosphate carboxy-lyase (UMP-forming), EC 4.1.1.23
   H(+) + orotidine 5'-phosphate(3-) <=> CO(2) + UMP(2-)  (intracellular)
   Genes: PBPRA2446

5. ATP:uridine 5'-phosphotransferase, EC 2.7.1.48
   H(+) + ADP + UMP(2-) <=> uridine + ATP  (intracellular)
   Genes: PBPRA1170

6. UTP:uridine 5'-phosphotransferase, EC 2.7.1.48
   2 H(+) + UDP + UMP(2-) <=> UTP (3-) + uridine  (intracellular)
   Genes: PBPRA1170

7. GTP:uridine 5'-phosphotransferase, EC 2.7.1.48
   H(+) + uridine + GTP <=> H(+) + GDP(2-) + UMP(2-)  (intracellular)
   Genes: PBPRA1170

8. GTP:cytidine 5'-phosphotransferase, EC 2.7.1.-, 2.7.1.48
   H(+) + cytidine + GTP <=> H(+) + GDP(2-) + CMP  (intracellular)
   Genes: PBPRA1170

9. ITP:uridine 5'-phosphotransferase, EC 2.7.1.48
   2 H(+) + UMP(2-) + IDP <=> uridine + ITP(3-)  (intracellular)
   Genes: PBPRA1170

10. ITP:cytidine 5'-phosphotransferase, EC 2.7.1.48
   2 H(+) + CMP + IDP <=> cytidine + ITP(3-)  (intracellular)
   Genes: PBPRA1170

11. ATP:cytidine 5'-phosphotransferase, EC 2.7.1.-, 2.7.1.48, 2.7.1.76
   H(+) + CMP + ADP <=> ATP + cytidine  (intracellular)
   Genes: PBPRA1170

12. UTP:cytidine 5'-phosphotransferase, EC 2.7.1.48
   2 H(+) + UDP + CMP <=> UTP (3-) + cytidine  (intracellular)
   Genes: PBPRA1170

13. dATP:cytidine 5'-phosphotransferase, EC 2.7.1.48
   H(+) + CMP + dADP <=> dATP + cytidine  (intracellular)
   Genes: PBPRA1170

14. dGTP:cytidine 5'-phosphotransferase, EC 2.7.1.48
   2 H(+) + CMP + dGDP <=> cytidine + dGTP(3-)  (intracellular)
   Genes: PBPRA1170

15. dTTP:cytidine 5'-phosphotransferase, EC 2.7.1.48
   2 H(+) + dTDP + CMP <=> cytidine + dTTP(3-)  (intracellular)
   Genes: PBPRA1170

16. dCTP:cytidine 5'-phosphotransferase, EC 2.7.1.48
   2 H(+) + CMP + dCDP <=> cytidine + dCTP(3-)  (intracellular)
   Genes: PBPRA1170

17. dUTP:cytidine 5'-phosphotransferase, EC 2.7.1.48
   2 H(+) + CMP + dUDP <=> cytidine + dUTP(3-)  (intracellular)
   Genes: PBPRA1170

18. Cytidine-5'-monophosphate phosphohydrolase, EC 3.1.3.1, 3.1.3.2, 3.1.3.5
   H2O + CMP <=> cytidine + phosphate  (intracellular)
   Genes: PBPRA2627 or PBPRA2836 or PBPRA3074 or PBPRB0897 or PBPRB1892

19. Cytidine aminohydrolase, EC 3.5.4.5
   H(+) + H2O + cytidine <=> NH4(+) + uridine  (intracellular)
   Genes: PBPRA1689

20. UTP:ammonia ligase (ADP-forming), EC 6.3.4.2
   2 H(+) + CTP(3-) + ADP + phosphate <=> UTP (3-) + NH4(+) + ATP  (intracellular)
   Genes: PBPRA3080

21. Cytosine aminohydrolase, EC 3.5.4.1
   H(+) + H2O + cytosine <=> NH4(+) + uracil  (intracellular)
   Genes: PBPRB1375

22. dCMP aminohydrolase, EC 3.5.4.12, 3.5.4.14
   H(+) + H2O + dCMP(2-) <=> NH4(+) + dUMP  (intracellular)
   Genes: PBPRB1018

23. ATP:dUMP phosphotransferase, EC 2.7.4.14, 2.7.4.22, 2.7.4.25, 2.7.4.4, 2.7.4.9, 2.7.4.-
   dUDP + ADP <=> dUMP + ATP  (intracellular)
   Genes: PBPRA1200

24. ATP:deoxyuridine 5'-phosphotransferase, EC 2.7.1.21, 2.7.1.76
   H(+) + dUMP + ADP <=> ATP + 2'-deoxyuridine  (intracellular)
   Genes: PBPRA1084

25. Deoxycytidine aminohydrolase, EC 3.5.4.14, 3.5.4.5
   H(+) + H2O + 2'-deoxycytidine <=> NH4(+) + 2'-deoxyuridine  (intracellular)
   Genes: PBPRA1689

26. deoxyuridine:orthophosphate 2-deoxy-D-ribosyltransferase, EC 2.4.2.1, 2.4.2.2, 2.4.2.23, 2.4.2.4
   2'-deoxyuridine + phosphate <=> uracil + 2-deoxy-alpha-D-ribose 1-phosphate(2-)  (intracellular)
   Genes: PBPRA0633 or PBPRB0062 or PBPRA0631

27. thymidine:phosphate deoxy-alpha-D-ribosyltransferase, EC 2.4.2.2, 2.4.2.4
   thymidine + phosphate <=> thymine + 2-deoxy-alpha-D-ribose 1-phosphate(2-)  (intracellular)
   Genes: PBPRA0631

28. 5-Methylcytosine aminohydrolase, EC 3.5.4.1
   H(+) + H2O + 5-methylcytosine <=> NH4(+) + thymine  (intracellular)
   Genes: PBPRB1375

29. Uridine:phosphate alpha-D-ribosyltransferase, EC 2.4.2.2, 2.4.2.3
   uridine + phosphate <=> uracil + alpha-D-ribose 1-phosphate(2-)  (intracellular)
   Genes: PBPRA1221 or PBPRA1431

30. 5,10-Methylenetetrahydrofolate:dUMP C-methyltransferase, EC 2.1.1.45
   (6R)-5,10-methylenetetrahydrofolate + dUMP <=> dTMP + dihydrofolate(2-)  (intracellular)
   Genes: PBPRA0581

31. ATP:dTMP phosphotransferase, EC 2.7.4.12, 2.7.4.9
   dTDP + ADP <=> dTMP + ATP  (intracellular)
   Genes: PBPRA1200

32. Thymidylate 5'-phosphohydrolase, EC 3.1.3.35, 3.1.3.5
   H2O + dTMP <=> thymidine + phosphate  (intracellular)
   Genes: PBPRA2627 or PBPRA2836 or PBPRA3074 or PBPRB0897 or PBPRB1892

33. ATP:thymidine 5'-phosphotransferase, EC 2.7.1.21
   H(+) + dTMP + ADP <=> ATP + thymidine  (intracellular)
   Genes: PBPRA1084

34. dUTP nucleotidohydrolase, EC 3.6.1.19, 3.6.1.23
   H2O + dUTP(3-) <=> H(+) + diphosphate(3-) + dUMP  (intracellular)
   Genes: PBPRA3148

35. UTP:RNA uridylyltransferase, EC 2.7.7.48, 2.7.7.52, 2.7.7.6
   diphosphate(3-) + A 3'-phosphopolynucleotide <=> UTP (3-) + A 3'-phosphopolynucleotide  (intracellular)
   Genes: PBPRA0190 or PBPRA0345 or PBPRA3431 or PBPRA3432

36. polyribonucleotide:phosphate uridylyltransferase, EC 2.7.7.8
   UDP + A 3'-phosphopolynucleotide <=> A 3'-phosphopolynucleotide + phosphate  (intracellular)
   Genes: PBPRA0616

37. CTP:RNA cytidylyltransferase (DNA-directed), EC 2.7.7.48, 2.7.7.6
   A 3'-phosphopolynucleotide + CTP(3-) <=> diphosphate(3-) + A 3'-phosphopolynucleotide  (intracellular)
   Genes: PBPRA0190 or PBPRA0345 or PBPRA3431 or PBPRA3432

38. polyribonucleotide:phosphate cytidylyltransferase, EC 2.7.7.8
   CDP + A 3'-phosphopolynucleotide <=> A 3'-phosphopolynucleotide + phosphate  (intracellular)
   Genes: PBPRA0616

39. Deoxycytidine triphosphate:DNA deoxynucleotidyltransferase (DNA-directed), EC 2.7.7.7
   diphosphate(3-) + DNA <=> dCTP(3-) + DNA  (intracellular)
   Genes: PBPRA0009 or PBPRA0623 or PBPRA1017 or PBPRA1201 or PBPRA2517 or PBPRA2887 or PBPRA2917 or PBPRA2953 or PBPRA3402 or PBPRA3503 or PBPRB1229 or PBPRB1740

40. dCTP:uridine 5'-phosphotransferase, EC 2.7.1.48
   2 H(+) + dCDP + UMP(2-) <=> uridine + dCTP(3-)  (intracellular)
   Genes: PBPRA1170

41. 2'-Deoxyuridine 5'-triphosphate:oxydized-thioredoxin 2'-oxidoreductase, EC 1.17.4.2
   thioredoxin + CTP(3-) <=> thioredoxin disulfide + H2O + dCTP(3-)  (intracellular)
   Genes: PBPRB0442

42. ATP:dCDP phosphotransferase, EC 2.7.4.6
   H(+) + ATP + dCDP <=> dCTP(3-) + ADP  (intracellular)
   Genes: PBPRA0759

43. 2'-Deoxyuridine 5'-diphosphate:oxidized-thioredoxin 2'-oxidoreductase, EC 1.17.4.1
   thioredoxin + UDP <=> thioredoxin disulfide + H2O + dUDP  (intracellular)
   Genes: PBPRA2142 or PBPRA2459 or PBPRA2460

44. dUTP:uridine 5'-phosphotransferase, EC 2.7.1.48
   2 H(+) + dUDP + UMP(2-) <=> uridine + dUTP(3-)  (intracellular)
   Genes: PBPRA1170

45. 2'-Deoxyuridine 5'-triphosphate:oxydized-thioredoxin 2'-oxidoreductase, EC 1.17.4.2
   thioredoxin disulfide + H2O + dUTP(3-) <=> UTP (3-) + thioredoxin  (intracellular)
   Genes: PBPRB0442

46. NADPH:oxidized-thioredoxin oxidoreductase, EC 1.6.4.5, 1.8.1.9
   H(+) + thioredoxin disulfide + NADPH <=> thioredoxin + NADP(+)  (intracellular)
   Genes: PBPRA1159 or PBPRB1551

47. 2'-Deoxycytidine diphosphate:oxidized-thioredoxin 2'-oxidoreductase, EC 1.17.4.1
   thioredoxin + CDP <=> thioredoxin disulfide + H2O + dCDP  (intracellular)
   Genes: PBPRA2142 or PBPRA2459 or PBPRA2460

48. ATP:dCMP phosphotransferase, EC 2.7.4.14, 2.7.4.25, 2.7.4.-
   dCDP + ADP <=> dCMP(2-) + ATP  (intracellular)
   Genes: PBPRA2451

49. 2'-Deoxycytidine 5'-monophosphate phosphohydrolase, EC 3.1.3.-, 3.1.3.5
   H2O + dCMP(2-) <=> 2'-deoxycytidine + phosphate  (intracellular)
   Genes: PBPRA2627 or PBPRA2836 or PBPRA3074 or PBPRB0897 or PBPRB1892

50. dCDP nucleotidohydrolase, EC 3.6.1.12, 3.6.1.15, 3.6.1.19, 3.6.1.6, 3.6.1.9
   H2O + dCDP <=> H(+) + dCMP(2-) + phosphate  (intracellular)
   Genes: PBPRA2451

51. ATP:UDP phosphotransferase, EC 2.7.4.6
   H(+) + UDP + ATP <=> UTP (3-) + ADP  (intracellular)
   Genes: PBPRA0759

52. UTP:L-glutamine amido-ligase (ADP-forming), EC 6.3.4.2
   2 H(+) + CTP(3-) + ADP + L-glutamate + phosphate <=> UTP (3-) + H2O + ATP + L-glutamine zwitterion  (intracellular)
   Genes: PBPRA3080

53. hydrogen-carbonate:L-glutamine amido-ligase (ADP-forming, carbamate-phosphorylating), EC 6.3.5.5
   H2O + 2 ATP + L-glutamine zwitterion + bicarbonate <=> 2 H(+) + carbamoyl phosphate(2-) + 2 ADP + L-glutamate + phosphate  (intracellular)
   Genes: PBPRA0596 or PBPRA0597

54. carbamoyl-phosphate:L-aspartate carbamoyltransferase, EC 2.1.3.2
   H(+) + N-carbamoyl-L-aspartate(2-) + phosphate <=> carbamoyl phosphate(2-) + L-aspartate(1-)  (intracellular)
   Genes: PBPRA0473 or PBPRA0474

55. Uridine triphosphate pyrophosphohydrolase, EC 3.1.3.31, 3.1.4.1, 3.6.1.19, 3.6.1.23, 3.6.1.8, 3.6.1.9
   H(+) + diphosphate(3-) + UMP(2-) <=> UTP (3-) + H2O  (intracellular)
   Genes: PBPRA3081 or PBPRA3148

56. ATP:dUDP phosphotransferase, EC 2.7.4.6
   H(+) + ATP + dUDP <=> dUTP(3-) + ADP  (intracellular)
   Genes: PBPRA0759

57. dATP:uridine 5'-phosphotransferase, EC 2.7.1.48
   H(+) + dADP + UMP(2-) <=> dATP + uridine  (intracellular)
   Genes: PBPRA1170

58. dGTP:uridine 5'-phosphotransferase, EC 2.7.1.48
   2 H(+) + dGDP + UMP(2-) <=> uridine + dGTP(3-)  (intracellular)
   Genes: PBPRA1170

59. dTTP:uridine 5'-phosphotransferase, EC 2.7.1.48
   2 H(+) + dTDP + UMP(2-) <=> uridine + dTTP(3-)  (intracellular)
   Genes: PBPRA1170

60. deoxythymidine triphosphate:DNA deoxynucleotidyltransferase (DNA-directed), EC 2.7.7.7
   diphosphate(3-) + DNA <=> dTTP(3-) + DNA  (intracellular)
   Genes: PBPRA0009 or PBPRA0623 or PBPRA1017 or PBPRA1201 or PBPRA2517 or PBPRA2887 or PBPRA2917 or PBPRA2953 or PBPRA3402 or PBPRA3503 or PBPRB1229 or PBPRB1740

61. ATP:dTDP phosphotransferase, EC 2.7.4.6
   H(+) + dTDP + ATP <=> dTTP(3-) + ADP  (intracellular)
   Genes: PBPRA0759

62. Uridine 5'-monophosphate phosphohydrolase, EC 3.1.3.1, 3.1.3.2, 3.1.3.25, 3.1.3.31, 3.1.3.5, 3.1.4.16
   H2O + UMP(2-) <=> uridine + phosphate  (intracellular)
   Genes: PBPRA2627 or PBPRA2836 or PBPRA3074 or PBPRB0897 or PBPRB1892

63. CTP diphosphohydrolase (diphosphate-forming), EC 3.6.1.-, 3.6.1.19, 3.6.1.8
   H2O + CTP(3-) <=> H(+) + diphosphate(3-) + CMP  (intracellular)
   Genes: PBPRA3081

64. UDP-glucose glucophosphohydrolase, EC 3.6.1.45, 3.6.1.8, 3.6.1.9
   H2O + UDP-D-glucose(2-) <=> 2 H(+) + UMP(2-) + alpha-D-glucose 1-phosphate(2-)  (intracellular)
   Genes: PBPRA3081

65. (S)-dihydroorotate:fumarate oxidoreductase, EC 1.3.98.1
   orotate + succinate(2-) <=> (S)-dihydroorotate + fumarate(2-)  (intracellular)
   Genes: PBPRA1767

66. (S)-dihydroorotate amidohydrolase, EC 3.5.2.3
   H2O + (S)-dihydroorotate <=> H(+) + N-carbamoyl-L-aspartate(2-)  (intracellular)
   Genes: PBPRA2405

67. (S)-dihydroorotate:quinone oxidoreductase, EC 1.3.5.2
   orotate + a quinol <=> a quinone + (S)-dihydroorotate  (intracellular)
   Genes: PBPRA1767

68. (S)-dihydroorotate:NAD+ oxidoreductase, EC 1.3.1.14, 1.3.3.2, 1.3.99.11
   H(+) + NADH(2-) + orotate <=> (S)-dihydroorotate + NAD(+)  (intracellular)
   Genes: PBPRA1767

69. 5,6-Dihydrouracil amidohydrolase, EC 3.5.2.2
   H2O + 5,6-dihydrouracil <=> H(+) + N-carbamoyl-beta-alaninate  (intracellular)
   Genes: PBPRA1991

70. ATP:CDP phosphotransferase, EC 2.7.4.3, 2.7.4.6
   H(+) + CDP + ATP <=> CTP(3-) + ADP  (intracellular)
   Genes: PBPRA0759

71. ATP:CMP phosphotransferase, EC 2.7.4.14, 2.7.4.25, 2.7.4.3
   CDP + ADP <=> ATP + CMP  (intracellular)
   Genes: PBPRA2451

72. 5,6-Dihydrothymine amidohydrolase, EC 3.5.2.2
   H2O + 5,6-dihydrothymine <=> H(+) + 3-ureido-isobutyrate  (intracellular)
   Genes: PBPRA1991

73. 2',3'-Cyclic UMP 3'-nucleotidohydrolase, EC 3.1.4.16
   H2O + 2',3'-cyclic UMP <=> H(+) + 3'-UMP  (intracellular)
   Genes: PBPRA3313 or PBPRB1234

74. 2',3'-Cyclic CMP 3'-nucleotidohydrolase, EC 3.1.4.16
   H2O + 2',3'-cyclic CMP <=> H(+) + 3'-CMP  (intracellular)
   Genes: PBPRA3313 or PBPRB1234